Pyruvate metabolism in Mobiluncus mulieris ATCC 35243
Subsystem of EMBL GEMs Mobiluncus mulieris ATCC 35243, a genome-scale metabolic model of Mobiluncus mulieris ATCC 35243. It holds 6 reactions and 7 genes.
The model file names no subsystems; reactions are grouped by the subsystem or pathway that their identifiers have in BiGG, VMH, KEGG or MetaCyc, so a group may be only a fragment of its pathway.

- Acetate + ATP ⇌ Acetyl phosphate + ADP in the cytosol. Acetate kinase (EC 2.7.2.15), encoded by WP_004012942.1 or F4555_RS01455.
- Acetyl-CoA + Phosphate ⇌ Acetyl phosphate + CoA in the cytosol. Phosphotransacetylase (EC 2.3.1.8), encoded by pta.
- Reduced glutathione + D-Lactaldehyde + NAD+ ⇌ H+ + (R)-S-Lactoylglutathione + NADH in the cytosol. D-Lactaldehyde NAD+ oxidoreductase (glutathione-formylating), encoded by WP_004013620.1.
- CoA + Pyruvate → Acetyl-CoA + Formate in the cytosol. Pyruvate formate lyase (EC 2.3.1.54), encoded by F4555_RS00775 or (pflA and F4555_RS00775).
- H+ + H2O + 1.5 O2 + Phosphate + Pyruvate → Acetyl phosphate + CO2 + 2 Hydrogen peroxide in the cytosol. Pyruvate Oxidase (2), encoded by WP_081443318.1.
- H+ + Pyruvate → Acetaldehyde + CO2 in the cytosol. Pyruvate decarboxylase (EC 4.1.1.1), encoded by WP_004013620.1.